A KEGG organism pathway
Organism: Cupriavidus sp. P-10 (Prokaryotes > Bacteria > Betaproteobacteria > Cupriavidus)
The steps and any description are KEGG's general ones. This genome's genes are matched to them by orthology.
Only part of this genome's gene assignments is listed here.

[Reactions]
- Sulfate => Adenylyl sulfate. ATP + Sulfate <=> Diphosphate + Adenylyl sulfate (R00529, EC 2.7.7.4). Catalysed by bifunctional enzyme CysN/CysC: cysN (CTP10_R38570); sulfate adenylyltransferase subunit 2: cysD (CTP10_R26540), cysD (CTP10_R38580).
- (2S,4S)-4-Hydroxy-2,3,4,5-tetrahydrodipicolinate => 2,3,4,5-Tetrahydrodipicolinate. 2,3,4,5-Tetrahydrodipicolinate + NAD+ + H2O <=> (2S,4S)-4-Hydroxy-2,3,4,5-tetrahydrodipicolinate + NADH + H+ (R04198, EC 1.17.1.8). Catalysed by 4-hydroxy-tetrahydrodipicolinate reductase: dapB (CTP10_R28010), dapB (CTP10_R30300).
- (2S,4S)-4-Hydroxy-2,3,4,5-tetrahydrodipicolinate => 2,3,4,5-Tetrahydrodipicolinate. 2,3,4,5-Tetrahydrodipicolinate + NADP+ + H2O <=> (2S,4S)-4-Hydroxy-2,3,4,5-tetrahydrodipicolinate + NADPH + H+ (R04199, EC 1.17.1.8). Catalysed by 4-hydroxy-tetrahydrodipicolinate reductase: dapB.

[Other genes on the map]
- asd (CTP10_R22930): aspartate-semialdehyde dehydrogenase [K00133; EC 1.2.1.11]

This pathway is Monobactam biosynthesis - Cupriavidus sp. P-10.
KEGG pathway cupp00261
Class: Metabolism > Biosynthesis of other secondary metabolites
